One subsystem of ecModel (SysBioChalmers/EnzymeConstrained_humanModels), a genome-scale metabolic model of Homo sapiens: 445 reactions and 96 genes (part 2 of 2).

- GTP [cytosol] + H2O [cytosol] + 4.2735e-07 prot_Q9BY32 [extracellular] => GMP [cytosol] + H+ [cytosol] + PPi [cytosol]. (No1), encoded by ITPA.
- GDP + H+ + PEP => pmet_HMR_4171 in the cytosol. (arm), encoded by PKM or PKLR.
- 2.5253e-06 prot_P14618 [extracellular] + pmet_HMR_4171 [cytosol] => GTP [cytosol] + pyruvate [cytosol]. (No1), encoded by PKM.
- 2.5253e-06 prot_P30613 [extracellular] + pmet_HMR_4171 [cytosol] => GTP [cytosol] + pyruvate [cytosol]. (No2), encoded by PKLR.
- H2O + ITP + 2.638e-06 prot_P49961 => H+ + IDP + Pi in the extracellular. (No1), encoded by ENTPD1.
- ATP + thioredoxin => pmet_HMR_4611 in the cytosol. (arm), encoded by (TXN2 or TXN) and RRM2B and RRM1 and RRM2.
- pmet_HMR_4611 [cytosol] + 0.00095785 prot_Q99757 [extracellular] => dATP [cytosol] + H2O [cytosol] + oxidized thioredoxin [cytosol]. (No1), encoded by TXN2.
- dATP + glucose => pmet_HMR_4487 in the cytosol. (arm), encoded by HKDC1 or HK1 or HK2.
- 2.7503e-06 prot_Q2TB90 [extracellular] + pmet_HMR_4487 [cytosol] => dADP [cytosol] + glucose-6-phosphate [cytosol] + H+ [cytosol]. (No1), encoded by HKDC1.
- dADP + H+ + PEP => pmet_HMR_4421 in the cytosol. (arm), encoded by PKM or PKLR.
- 2.3501e-07 prot_P14618 [extracellular] + pmet_HMR_4421 [cytosol] => dATP [cytosol] + pyruvate [cytosol]. (No1), encoded by PKM.
- dATP + fructose => pmet_HMR_4489 in the cytosol. (arm), encoded by HKDC1 or HK1 or HK2.
- 2.7503e-06 prot_Q2TB90 [extracellular] + pmet_HMR_4489 [cytosol] => dADP [cytosol] + fructose-6-phosphate [cytosol] + H+ [cytosol]. (No1), encoded by HKDC1.
- ADP + dADP => pmet_HMR_4480 in the cytosol. (arm), encoded by AK2 or ACADVL or AK6 or ACOX3 or AK1 or ACADM or AK7 or AK3 or ACAD8 or AK9 or AK4 or ACAD9.
- 3.5476e-07 prot_P54819 [extracellular] + pmet_HMR_4480 [cytosol] => ATP [cytosol] + dAMP [cytosol]. (No1), encoded by AK2.
- dAMP + H2O => pmet_HMR_4632 in the cytosol. (arm), encoded by NT5C2 or NT5C3A or NT5C or NT5E or NT5C3B or RBAK or NT5M.
- 9.6117e-07 prot_P49902 [extracellular] + pmet_HMR_4632 [cytosol] => deoxyadenosine [cytosol] + Pi [cytosol]. (No1), encoded by NT5C2.
- 9.6117e-07 prot_Q9H0P0 [extracellular] + pmet_HMR_4632 [cytosol] => deoxyadenosine [cytosol] + Pi [cytosol]. (No2), encoded by NT5C3A.
- 2.8607e-07 prot_Q8TCD5 [extracellular] + pmet_HMR_4632 [cytosol] => deoxyadenosine [cytosol] + Pi [cytosol]. (No3), encoded by NT5C.
- 9.6117e-07 prot_P21589 [extracellular] + pmet_HMR_4632 [cytosol] => deoxyadenosine [cytosol] + Pi [cytosol]. (No4), encoded by NT5E.
- 9.6117e-07 prot_Q969T7 [extracellular] + pmet_HMR_4632 [cytosol] => deoxyadenosine [cytosol] + Pi [cytosol]. (No5), encoded by NT5C3B.
- 2.8607e-07 prot_Q9NYW8 [extracellular] + pmet_HMR_4632 [cytosol] => deoxyadenosine [cytosol] + Pi [cytosol]. (No6), encoded by RBAK.
- 2.8607e-07 prot_Q9NPB1 [extracellular] + pmet_HMR_4632 [cytosol] => deoxyadenosine [cytosol] + Pi [cytosol]. (No7), encoded by NT5M.
- ATP + dAMP => pmet_HMR_4480_REV in the cytosol. (reversible) (arm), encoded by AK2 or ACADVL or AK6 or ACOX3 or AK1 or ACADM or AK7 or AK3 or ACAD8 or AK9 or AK4 or ACAD9.
- 3.1584e-07 prot_P54819 [extracellular] + pmet_HMR_4480_REV [cytosol] => ADP [cytosol] + dADP [cytosol]. (reversible) (No1), encoded by AK2.
- ATP + dADP => pmet_HMR_4044_REV in the cytosol. (reversible) (arm), encoded by NME1-NME2 or NME3 or NME4 or NME5 or NME7 or NME6 or NME1 or NME2.
- 1.0522e-06 prot_Q13232 [extracellular] + pmet_HMR_4044_REV [cytosol] => ADP [cytosol] + dATP [cytosol]. (reversible) (No1), encoded by NME3.
- dATP + mannose => pmet_HMR_4493 in the cytosol. (arm), encoded by HKDC1 or HK1 or HK2.
- 2.7503e-06 prot_Q2TB90 [extracellular] + pmet_HMR_4493 [cytosol] => dADP [cytosol] + H+ [cytosol] + mannose-6-phosphate [cytosol]. (No1), encoded by HKDC1.
- 2.7503e-06 prot_P19367 [extracellular] + pmet_HMR_4493 [cytosol] => dADP [cytosol] + H+ [cytosol] + mannose-6-phosphate [cytosol]. (No2), encoded by HK1.
- 2.7503e-06 prot_P52789 [extracellular] + pmet_HMR_4493 [cytosol] => dADP [cytosol] + H+ [cytosol] + mannose-6-phosphate [cytosol]. (No3), encoded by HK2.
- dATP + glucosamine => pmet_HMR_4496 in the cytosol. (arm), encoded by HKDC1 or HK1 or HK2.
- 2.7503e-06 prot_Q2TB90 [extracellular] + pmet_HMR_4496 [cytosol] => dADP [cytosol] + glucosamine-6-phosphate [cytosol] + H+ [cytosol]. (No1), encoded by HKDC1.
- 2.7503e-06 prot_P19367 [extracellular] + pmet_HMR_4496 [cytosol] => dADP [cytosol] + glucosamine-6-phosphate [cytosol] + H+ [cytosol]. (No2), encoded by HK1.
- 2.7503e-06 prot_P52789 [extracellular] + pmet_HMR_4496 [cytosol] => dADP [cytosol] + glucosamine-6-phosphate [cytosol] + H+ [cytosol]. (No3), encoded by HK2.
- ADP + dATP => pmet_HMR_4044 in the cytosol. (arm), encoded by NME1-NME2 or NME3 or NME4 or NME5 or NME7 or NME6 or NME1 or NME2.
- 1.9841e-07 prot_Q13232 [extracellular] + pmet_HMR_4044 [cytosol] => ATP [cytosol] + dADP [cytosol]. (No1), encoded by NME3.
- 1.9841e-07 prot_O00746 [extracellular] + pmet_HMR_4044 [cytosol] => ATP [cytosol] + dADP [cytosol]. (No2), encoded by NME4.
- 1.9841e-07 prot_P56597 [extracellular] + pmet_HMR_4044 [cytosol] => ATP [cytosol] + dADP [cytosol]. (No3), encoded by NME5.
- 1.9841e-07 prot_Q9Y5B8 [extracellular] + pmet_HMR_4044 [cytosol] => ATP [cytosol] + dADP [cytosol]. (No4), encoded by NME7.
- 1.9841e-07 prot_O75414 [extracellular] + pmet_HMR_4044 [cytosol] => ATP [cytosol] + dADP [cytosol]. (No5), encoded by NME6.
- 1.9841e-07 prot_P15531 [extracellular] + pmet_HMR_4044 [cytosol] => ATP [cytosol] + dADP [cytosol]. (No6), encoded by NME1.
- 1.9841e-07 prot_P22392 [extracellular] + pmet_HMR_4044 [cytosol] => ATP [cytosol] + dADP [cytosol]. (No7), encoded by NME2.
- 1.0522e-06 prot_O00746 [extracellular] + pmet_HMR_4044_REV [cytosol] => ADP [cytosol] + dATP [cytosol]. (reversible) (No2), encoded by NME4.
- 1.0522e-06 prot_P56597 [extracellular] + pmet_HMR_4044_REV [cytosol] => ADP [cytosol] + dATP [cytosol]. (reversible) (No3), encoded by NME5.
- 1.0522e-06 prot_Q9Y5B8 [extracellular] + pmet_HMR_4044_REV [cytosol] => ADP [cytosol] + dATP [cytosol]. (reversible) (No4), encoded by NME7.
- 1.0522e-06 prot_O75414 [extracellular] + pmet_HMR_4044_REV [cytosol] => ADP [cytosol] + dATP [cytosol]. (reversible) (No5), encoded by NME6.
- 1.0522e-06 prot_P15531 [extracellular] + pmet_HMR_4044_REV [cytosol] => ADP [cytosol] + dATP [cytosol]. (reversible) (No6), encoded by NME1.
- 1.0522e-06 prot_P22392 [extracellular] + pmet_HMR_4044_REV [cytosol] => ADP [cytosol] + dATP [cytosol]. (reversible) (No7), encoded by NME2.
- 6.825e-06 prot_P49748 [extracellular] + pmet_HMR_4480_REV [cytosol] => ADP [cytosol] + dADP [cytosol]. (reversible) (No2), encoded by ACADVL.
- 3.1584e-07 prot_Q9Y3D8 [extracellular] + pmet_HMR_4480_REV [cytosol] => ADP [cytosol] + dADP [cytosol]. (reversible) (No3), encoded by AK6.
- 12.8601 prot_O15254 [extracellular] + pmet_HMR_4480_REV [cytosol] => ADP [cytosol] + dADP [cytosol]. (reversible) (No4), encoded by ACOX3.
- 3.1584e-07 prot_P00568 [extracellular] + pmet_HMR_4480_REV [cytosol] => ADP [cytosol] + dADP [cytosol]. (reversible) (No5), encoded by AK1.
- 1.4468e-05 prot_P11310 [extracellular] + pmet_HMR_4480_REV [cytosol] => ADP [cytosol] + dADP [cytosol]. (reversible) (No6), encoded by ACADM.
- 3.1584e-07 prot_Q96M32 [extracellular] + pmet_HMR_4480_REV [cytosol] => ADP [cytosol] + dADP [cytosol]. (reversible) (No7), encoded by AK7.
- 2.3742e-06 prot_Q9UIJ7 [extracellular] + pmet_HMR_4480_REV [cytosol] => ADP [cytosol] + dADP [cytosol]. (reversible) (No8), encoded by AK3.
- 2.8637e-08 prot_Q9UKU7 [extracellular] + pmet_HMR_4480_REV [cytosol] => ADP [cytosol] + dADP [cytosol]. (reversible) (No9), encoded by ACAD8.
- 5.5556e-07 prot_Q5TCS8 [extracellular] + pmet_HMR_4480_REV [cytosol] => ADP [cytosol] + dADP [cytosol]. (reversible) (No10), encoded by AK9.
- 1.0522e-06 prot_P27144 [extracellular] + pmet_HMR_4480_REV [cytosol] => ADP [cytosol] + dADP [cytosol]. (reversible) (No11), encoded by AK4.
- 2.8637e-08 prot_Q9H845 [extracellular] + pmet_HMR_4480_REV [cytosol] => ADP [cytosol] + dADP [cytosol]. (reversible) (No12), encoded by ACAD9.
- pmet_HMR_4480 [cytosol] + 6.825e-06 prot_P49748 [extracellular] => ATP [cytosol] + dAMP [cytosol]. (No2), encoded by ACADVL.
- 3.5476e-07 prot_Q9Y3D8 [extracellular] + pmet_HMR_4480 [cytosol] => ATP [cytosol] + dAMP [cytosol]. (No3), encoded by AK6.
- pmet_HMR_4480 [cytosol] + 12.8601 prot_O15254 [extracellular] => ATP [cytosol] + dAMP [cytosol]. (No4), encoded by ACOX3.
- 3.5476e-07 prot_P00568 [extracellular] + pmet_HMR_4480 [cytosol] => ATP [cytosol] + dAMP [cytosol]. (No5), encoded by AK1.
- 1.4468e-05 prot_P11310 [extracellular] + pmet_HMR_4480 [cytosol] => ATP [cytosol] + dAMP [cytosol]. (No6), encoded by ACADM.
- 3.5476e-07 prot_Q96M32 [extracellular] + pmet_HMR_4480 [cytosol] => ATP [cytosol] + dAMP [cytosol]. (No7), encoded by AK7.
- 2.3742e-06 prot_Q9UIJ7 [extracellular] + pmet_HMR_4480 [cytosol] => ATP [cytosol] + dAMP [cytosol]. (No8), encoded by AK3.
- 2.8637e-08 prot_Q9UKU7 [extracellular] + pmet_HMR_4480 [cytosol] => ATP [cytosol] + dAMP [cytosol]. (No9), encoded by ACAD8.
- 5.5556e-07 prot_Q5TCS8 [extracellular] + pmet_HMR_4480 [cytosol] => ATP [cytosol] + dAMP [cytosol]. (No10), encoded by AK9.
- 1.9841e-07 prot_P27144 [extracellular] + pmet_HMR_4480 [cytosol] => ATP [cytosol] + dAMP [cytosol]. (No11), encoded by AK4.
- 2.8637e-08 prot_Q9H845 [extracellular] + pmet_HMR_4480 [cytosol] => ATP [cytosol] + dAMP [cytosol]. (No12), encoded by ACAD9.
- 2.7503e-06 prot_P19367 [extracellular] + pmet_HMR_4489 [cytosol] => dADP [cytosol] + fructose-6-phosphate [cytosol] + H+ [cytosol]. (No2), encoded by HK1.
- 2.7503e-06 prot_P52789 [extracellular] + pmet_HMR_4489 [cytosol] => dADP [cytosol] + fructose-6-phosphate [cytosol] + H+ [cytosol]. (No3), encoded by HK2.
- 2.3501e-07 prot_P30613 [extracellular] + pmet_HMR_4421 [cytosol] => dATP [cytosol] + pyruvate [cytosol]. (No2), encoded by PKLR.
- 2.7503e-06 prot_P19367 [extracellular] + pmet_HMR_4487 [cytosol] => dADP [cytosol] + glucose-6-phosphate [cytosol] + H+ [cytosol]. (No2), encoded by HK1.
- 2.7503e-06 prot_P52789 [extracellular] + pmet_HMR_4487 [cytosol] => dADP [cytosol] + glucose-6-phosphate [cytosol] + H+ [cytosol]. (No3), encoded by HK2.
- pmet_HMR_4611 [cytosol] + 0.00095785 prot_P10599 [extracellular] + 0.00095785 prot_P23921 [extracellular] + 0.00095785 prot_P31350 [extracellular] + 0.00095785 prot_Q7LG56 [extracellular] => dATP [cytosol] + H2O [cytosol] + oxidized thioredoxin [cytosol]. (No2), encoded by TXN and RRM2B and RRM1 and RRM2.
- ADP + thioredoxin => pmet_HMR_4612 in the cytosol. (arm), encoded by (TXN2 or TXN) and RRM2B and RRM1 and RRM2.
- 0.00095785 prot_Q99757 [extracellular] + pmet_HMR_4612 [cytosol] => dADP [cytosol] + H2O [cytosol] + oxidized thioredoxin [cytosol]. (No1), encoded by TXN2.
- 0.00095785 prot_P10599 [extracellular] + 0.00095785 prot_P23921 [extracellular] + 0.00095785 prot_P31350 [extracellular] + 0.00095785 prot_Q7LG56 [extracellular] + pmet_HMR_4612 [cytosol] => dADP [cytosol] + H2O [cytosol] + oxidized thioredoxin [cytosol]. (No2), encoded by TXN and RRM2B and RRM1 and RRM2.
- GTP + thioredoxin => pmet_HMR_4614 in the cytosol. (arm), encoded by (TXN2 or TXN) and RRM2B and RRM1 and RRM2.
- 0.00095785 prot_Q99757 [extracellular] + pmet_HMR_4614 [cytosol] => dGTP [cytosol] + H2O [cytosol] + oxidized thioredoxin [cytosol]. (No1), encoded by TXN2.
- 0.00095785 prot_P10599 [extracellular] + 0.00095785 prot_P23921 [extracellular] + 0.00095785 prot_P31350 [extracellular] + 0.00095785 prot_Q7LG56 [extracellular] + pmet_HMR_4614 [cytosol] => dGTP [cytosol] + H2O [cytosol] + oxidized thioredoxin [cytosol]. (No2), encoded by TXN and RRM2B and RRM1 and RRM2.
- GDP + thioredoxin => pmet_HMR_4615 in the cytosol. (arm), encoded by (TXN2 or TXN) and RRM2B and RRM1 and RRM2.
- 0.00095785 prot_Q99757 [extracellular] + pmet_HMR_4615 [cytosol] => dGDP [cytosol] + H2O [cytosol] + oxidized thioredoxin [cytosol]. (No1), encoded by TXN2.
- 0.00095785 prot_P10599 [extracellular] + 0.00095785 prot_P23921 [extracellular] + 0.00095785 prot_P31350 [extracellular] + 0.00095785 prot_Q7LG56 [extracellular] + pmet_HMR_4615 [cytosol] => dGDP [cytosol] + H2O [cytosol] + oxidized thioredoxin [cytosol]. (No2), encoded by TXN and RRM2B and RRM1 and RRM2.
- CTP + thioredoxin => pmet_HMR_4617 in the cytosol. (arm), encoded by (TXN2 or TXN) and RRM2B and RRM1 and RRM2.
- 0.00095785 prot_Q99757 [extracellular] + pmet_HMR_4617 [cytosol] => dCTP [cytosol] + H2O [cytosol] + oxidized thioredoxin [cytosol]. (No1), encoded by TXN2.
- 0.00095785 prot_P10599 [extracellular] + 0.00095785 prot_P23921 [extracellular] + 0.00095785 prot_P31350 [extracellular] + 0.00095785 prot_Q7LG56 [extracellular] + pmet_HMR_4617 [cytosol] => dCTP [cytosol] + H2O [cytosol] + oxidized thioredoxin [cytosol]. (No2), encoded by TXN and RRM2B and RRM1 and RRM2.
- thioredoxin + UTP => pmet_HMR_4618 in the cytosol. (arm), encoded by (TXN2 or TXN) and RRM2B and RRM1 and RRM2.
- 0.00095785 prot_Q99757 [extracellular] + pmet_HMR_4618 [cytosol] => dUTP [cytosol] + H2O [cytosol] + oxidized thioredoxin [cytosol]. (No1), encoded by TXN2.
- 0.00095785 prot_P10599 [extracellular] + 0.00095785 prot_P23921 [extracellular] + 0.00095785 prot_P31350 [extracellular] + 0.00095785 prot_Q7LG56 [extracellular] + pmet_HMR_4618 [cytosol] => dUTP [cytosol] + H2O [cytosol] + oxidized thioredoxin [cytosol]. (No2), encoded by TXN and RRM2B and RRM1 and RRM2.
- CDP + thioredoxin => pmet_HMR_4619 in the cytosol. (arm), encoded by (TXN2 or TXN) and RRM2B and RRM1 and RRM2.
- 0.00095785 prot_Q99757 [extracellular] + pmet_HMR_4619 [cytosol] => dCDP [cytosol] + H2O [cytosol] + oxidized thioredoxin [cytosol]. (No1), encoded by TXN2.
- 0.00095785 prot_P10599 [extracellular] + 0.00095785 prot_P23921 [extracellular] + 0.00095785 prot_P31350 [extracellular] + 0.00095785 prot_Q7LG56 [extracellular] + pmet_HMR_4619 [cytosol] => dCDP [cytosol] + H2O [cytosol] + oxidized thioredoxin [cytosol]. (No2), encoded by TXN and RRM2B and RRM1 and RRM2.
- thioredoxin + UDP => pmet_HMR_4621 in the cytosol. (arm), encoded by (TXN2 or TXN) and RRM2B and RRM1 and RRM2.
- 0.00095785 prot_Q99757 [extracellular] + pmet_HMR_4621 [cytosol] => dUDP [cytosol] + H2O [cytosol] + oxidized thioredoxin [cytosol]. (No1), encoded by TXN2.
- 0.00095785 prot_P10599 [extracellular] + 0.00095785 prot_P23921 [extracellular] + 0.00095785 prot_P31350 [extracellular] + 0.00095785 prot_Q7LG56 [extracellular] + pmet_HMR_4621 [cytosol] => dUDP [cytosol] + H2O [cytosol] + oxidized thioredoxin [cytosol]. (No2), encoded by TXN and RRM2B and RRM1 and RRM2.
- ATP [cytosol] + glutamine [cytosol] + H2O [cytosol] + N-formyl-GAR [cytosol] + 0.0055556 prot_O15067 [extracellular] => 5-phosphoribosylformylglycinamidine [cytosol] + ADP [cytosol] + glutamate [cytosol] + H+ [cytosol] + Pi [cytosol]. (No1), encoded by PFAS.
- 5-phosphoribosylformylglycinamidine [cytosol] + ATP [cytosol] + 3.7037e-05 prot_P22102 [extracellular] => ADP [cytosol] + AIR [cytosol] + 2 H+ [cytosol] + Pi [cytosol]. (No1), encoded by GART.
- AIR [cytosol] + CO2 [cytosol] + 3.6075e-06 prot_P22234 [extracellular] => 5-phosphoribosyl-4-carboxy-5-aminoimidazole [cytosol] + H+ [cytosol]. (reversible) (No1), encoded by PAICS.
- 5-phosphoribosyl-4-carboxy-5-aminoimidazole [cytosol] + H+ [cytosol] + 6.9444e-06 prot_P22234 [extracellular] => AIR [cytosol] + CO2 [cytosol]. (No1), encoded by PAICS.
- 5-phosphoribosyl-4-carboxy-5-aminoimidazole [cytosol] + aspartate [cytosol] + ATP [cytosol] + 6.9444e-06 prot_P22234 [extracellular] => ADP [cytosol] + H+ [cytosol] + Pi [cytosol] + SAICAR [cytosol]. (No1), encoded by PAICS.
- GTP + uridine => pmet_HMR_5301 in the cytosol. (arm), encoded by UCK1 or UCK2 or UCKL1.
- pmet_HMR_5301 [cytosol] + 8.6806e-05 prot_Q9HA47 [extracellular] => GDP [cytosol] + H+ [cytosol] + UMP [cytosol]. (No1), encoded by UCK1.
- pmet_HMR_5301 [cytosol] + 8.6806e-05 prot_Q9BZX2 [extracellular] => GDP [cytosol] + H+ [cytosol] + UMP [cytosol]. (No2), encoded by UCK2.
- pmet_HMR_5301 [cytosol] + 8.6806e-05 prot_Q9NWZ5 [extracellular] => GDP [cytosol] + H+ [cytosol] + UMP [cytosol]. (No3), encoded by UCKL1.
- ADP-ribose + H2O => pmet_HMR_7144 in the cytosol. (arm), encoded by NUDT5 or ADPRM or NUDT9.
- pmet_HMR_7144 [cytosol] + 7.9365e-06 prot_Q9UKK9 [extracellular] => AMP [cytosol] + 2 H+ [cytosol] + ribose-5-phosphate [cytosol]. (No1), encoded by NUDT5.
- pmet_HMR_7144 [cytosol] + 7.9365e-06 prot_Q3LIE5 [extracellular] => AMP [cytosol] + 2 H+ [cytosol] + ribose-5-phosphate [cytosol]. (No2), encoded by ADPRM.
- pmet_HMR_7144 [cytosol] + 7.9365e-06 prot_Q9BW91 [extracellular] => AMP [cytosol] + 2 H+ [cytosol] + ribose-5-phosphate [cytosol]. (No3), encoded by NUDT9.
- ADP + GTP => pmet_HMR_4016 in the cytosol. (arm), encoded by NME1-NME2 or NME3 or NME4 or NME5 or NME7 or NME6 or NME1 or NME2.
- pmet_HMR_4016 [cytosol] + 5.623e-06 prot_Q13232 [extracellular] => ATP [cytosol] + GDP [cytosol]. (No1), encoded by NME3.
- pmet_HMR_4016 [cytosol] + 5.623e-06 prot_O00746 [extracellular] => ATP [cytosol] + GDP [cytosol]. (No2), encoded by NME4.
- pmet_HMR_4016 [cytosol] + 5.623e-06 prot_P56597 [extracellular] => ATP [cytosol] + GDP [cytosol]. (No3), encoded by NME5.
- pmet_HMR_4016 [cytosol] + 5.623e-06 prot_Q9Y5B8 [extracellular] => ATP [cytosol] + GDP [cytosol]. (No4), encoded by NME7.
- pmet_HMR_4016 [cytosol] + 5.623e-06 prot_O75414 [extracellular] => ATP [cytosol] + GDP [cytosol]. (No5), encoded by NME6.
- pmet_HMR_4016 [cytosol] + 5.623e-06 prot_P15531 [extracellular] => ATP [cytosol] + GDP [cytosol]. (No6), encoded by NME1.
- pmet_HMR_4016 [cytosol] + 5.623e-06 prot_P22392 [extracellular] => ATP [cytosol] + GDP [cytosol]. (No7), encoded by NME2.
- ADP + GTP => pmet_HMR_4018 in the mitochondria. (arm), encoded by NME1-NME2 or NME3 or NME4 or NME5 or NME7 or NME6 or NME1 or NME2.
- 5.623e-06 prot_Q13232 [extracellular] + pmet_HMR_4018 [mitochondria] => ATP [mitochondria] + GDP [mitochondria]. (No1), encoded by NME3.
- 5.623e-06 prot_O00746 [extracellular] + pmet_HMR_4018 [mitochondria] => ATP [mitochondria] + GDP [mitochondria]. (No2), encoded by NME4.
- 5.623e-06 prot_P56597 [extracellular] + pmet_HMR_4018 [mitochondria] => ATP [mitochondria] + GDP [mitochondria]. (No3), encoded by NME5.
- 5.623e-06 prot_Q9Y5B8 [extracellular] + pmet_HMR_4018 [mitochondria] => ATP [mitochondria] + GDP [mitochondria]. (No4), encoded by NME7.
- 5.623e-06 prot_O75414 [extracellular] + pmet_HMR_4018 [mitochondria] => ATP [mitochondria] + GDP [mitochondria]. (No5), encoded by NME6.
- 5.623e-06 prot_P15531 [extracellular] + pmet_HMR_4018 [mitochondria] => ATP [mitochondria] + GDP [mitochondria]. (No6), encoded by NME1.
- 5.623e-06 prot_P22392 [extracellular] + pmet_HMR_4018 [mitochondria] => ATP [mitochondria] + GDP [mitochondria]. (No7), encoded by NME2.
- ADP + dATP => pmet_HMR_4420 in the mitochondria. (arm), encoded by NME1-NME2 or NME3 or NME4 or NME5 or NME7 or NME6 or NME1 or NME2.
- 1.9841e-07 prot_Q13232 [extracellular] + pmet_HMR_4420 [mitochondria] => ATP [mitochondria] + dADP [mitochondria]. (No1), encoded by NME3.
- 1.9841e-07 prot_O00746 [extracellular] + pmet_HMR_4420 [mitochondria] => ATP [mitochondria] + dADP [mitochondria]. (No2), encoded by NME4.
- 1.9841e-07 prot_P56597 [extracellular] + pmet_HMR_4420 [mitochondria] => ATP [mitochondria] + dADP [mitochondria]. (No3), encoded by NME5.
- 1.9841e-07 prot_Q9Y5B8 [extracellular] + pmet_HMR_4420 [mitochondria] => ATP [mitochondria] + dADP [mitochondria]. (No4), encoded by NME7.
- 1.9841e-07 prot_O75414 [extracellular] + pmet_HMR_4420 [mitochondria] => ATP [mitochondria] + dADP [mitochondria]. (No5), encoded by NME6.
- 1.9841e-07 prot_P15531 [extracellular] + pmet_HMR_4420 [mitochondria] => ATP [mitochondria] + dADP [mitochondria]. (No6), encoded by NME1.
- 1.9841e-07 prot_P22392 [extracellular] + pmet_HMR_4420 [mitochondria] => ATP [mitochondria] + dADP [mitochondria]. (No7), encoded by NME2.
- ADP + dGTP => pmet_HMR_4572 in the mitochondria. (arm), encoded by NME1-NME2 or NME3 or NME4 or NME5 or NME7 or NME6 or NME1 or NME2.
- 1.9841e-07 prot_Q13232 [extracellular] + pmet_HMR_4572 [mitochondria] => ATP [mitochondria] + dGDP [mitochondria]. (No1), encoded by NME3.
- 1.9841e-07 prot_O00746 [extracellular] + pmet_HMR_4572 [mitochondria] => ATP [mitochondria] + dGDP [mitochondria]. (No2), encoded by NME4.
- 1.9841e-07 prot_P56597 [extracellular] + pmet_HMR_4572 [mitochondria] => ATP [mitochondria] + dGDP [mitochondria]. (No3), encoded by NME5.
- 1.9841e-07 prot_Q9Y5B8 [extracellular] + pmet_HMR_4572 [mitochondria] => ATP [mitochondria] + dGDP [mitochondria]. (No4), encoded by NME7.
- 1.9841e-07 prot_O75414 [extracellular] + pmet_HMR_4572 [mitochondria] => ATP [mitochondria] + dGDP [mitochondria]. (No5), encoded by NME6.
- 1.9841e-07 prot_P15531 [extracellular] + pmet_HMR_4572 [mitochondria] => ATP [mitochondria] + dGDP [mitochondria]. (No6), encoded by NME1.
- 1.9841e-07 prot_P22392 [extracellular] + pmet_HMR_4572 [mitochondria] => ATP [mitochondria] + dGDP [mitochondria]. (No7), encoded by NME2.
- AMP + ATP => pmet_HMR_4002_REV in the cytosol. (reversible) (arm), encoded by AK2 or AK6 or AK1 or AK7 or AK3 or AK9 or AK4 or TAF9.
- 3.1584e-07 prot_P54819 [extracellular] + pmet_HMR_4002_REV [cytosol] => 2 ADP [cytosol]. (reversible) (No1), encoded by AK2.
- 3.1584e-07 prot_Q9Y3D8 [extracellular] + pmet_HMR_4002_REV [cytosol] => 2 ADP [cytosol]. (reversible) (No2), encoded by AK6.
- 3.1584e-07 prot_P00568 [extracellular] + pmet_HMR_4002_REV [cytosol] => 2 ADP [cytosol]. (reversible) (No3), encoded by AK1.
- 3.1584e-07 prot_Q96M32 [extracellular] + pmet_HMR_4002_REV [cytosol] => 2 ADP [cytosol]. (reversible) (No4), encoded by AK7.
- 2.3742e-06 prot_Q9UIJ7 [extracellular] + pmet_HMR_4002_REV [cytosol] => 2 ADP [cytosol]. (reversible) (No5), encoded by AK3.
- 1.0522e-06 prot_Q5TCS8 [extracellular] + pmet_HMR_4002_REV [cytosol] => 2 ADP [cytosol]. (reversible) (No6), encoded by AK9.
- 1.0522e-06 prot_P27144 [extracellular] + pmet_HMR_4002_REV [cytosol] => 2 ADP [cytosol]. (reversible) (No7), encoded by AK4.
- AMP + ATP => pmet_HMR_4004_REV in the mitochondria. (reversible) (arm), encoded by AK2 or AK6 or AK1 or AK7 or AK3 or AK9 or AK4 or TAF9.
- 3.1584e-07 prot_P54819 [extracellular] + pmet_HMR_4004_REV [mitochondria] => 2 ADP [mitochondria]. (reversible) (No1), encoded by AK2.
- 3.1584e-07 prot_Q9Y3D8 [extracellular] + pmet_HMR_4004_REV [mitochondria] => 2 ADP [mitochondria]. (reversible) (No2), encoded by AK6.
- 3.1584e-07 prot_P00568 [extracellular] + pmet_HMR_4004_REV [mitochondria] => 2 ADP [mitochondria]. (reversible) (No3), encoded by AK1.
- 3.1584e-07 prot_Q96M32 [extracellular] + pmet_HMR_4004_REV [mitochondria] => 2 ADP [mitochondria]. (reversible) (No4), encoded by AK7.
- 2.3742e-06 prot_Q9UIJ7 [extracellular] + pmet_HMR_4004_REV [mitochondria] => 2 ADP [mitochondria]. (reversible) (No5), encoded by AK3.
- 1.0522e-06 prot_Q5TCS8 [extracellular] + pmet_HMR_4004_REV [mitochondria] => 2 ADP [mitochondria]. (reversible) (No6), encoded by AK9.
- 1.0522e-06 prot_P27144 [extracellular] + pmet_HMR_4004_REV [mitochondria] => 2 ADP [mitochondria]. (reversible) (No7), encoded by AK4.
- ATP + GDP => pmet_HMR_4016_REV in the cytosol. (reversible) (arm), encoded by NME1-NME2 or NME3 or NME4 or NME5 or NME7 or NME6 or NME1 or NME2.
- 1.0522e-06 prot_Q13232 [extracellular] + pmet_HMR_4016_REV [cytosol] => ADP [cytosol] + GTP [cytosol]. (reversible) (No1), encoded by NME3.
- 1.0522e-06 prot_O00746 [extracellular] + pmet_HMR_4016_REV [cytosol] => ADP [cytosol] + GTP [cytosol]. (reversible) (No2), encoded by NME4.
- 1.0522e-06 prot_P56597 [extracellular] + pmet_HMR_4016_REV [cytosol] => ADP [cytosol] + GTP [cytosol]. (reversible) (No3), encoded by NME5.
- 1.0522e-06 prot_Q9Y5B8 [extracellular] + pmet_HMR_4016_REV [cytosol] => ADP [cytosol] + GTP [cytosol]. (reversible) (No4), encoded by NME7.
- 1.0522e-06 prot_O75414 [extracellular] + pmet_HMR_4016_REV [cytosol] => ADP [cytosol] + GTP [cytosol]. (reversible) (No5), encoded by NME6.
- 1.0522e-06 prot_P15531 [extracellular] + pmet_HMR_4016_REV [cytosol] => ADP [cytosol] + GTP [cytosol]. (reversible) (No6), encoded by NME1.
- 1.0522e-06 prot_P22392 [extracellular] + pmet_HMR_4016_REV [cytosol] => ADP [cytosol] + GTP [cytosol]. (reversible) (No7), encoded by NME2.
- ATP + GDP => pmet_HMR_4018_REV in the mitochondria. (reversible) (arm), encoded by NME1-NME2 or NME3 or NME4 or NME5 or NME7 or NME6 or NME1 or NME2.
- 1.0522e-06 prot_Q13232 [extracellular] + pmet_HMR_4018_REV [mitochondria] => ADP [mitochondria] + GTP [mitochondria]. (reversible) (No1), encoded by NME3.
- 1.0522e-06 prot_O00746 [extracellular] + pmet_HMR_4018_REV [mitochondria] => ADP [mitochondria] + GTP [mitochondria]. (reversible) (No2), encoded by NME4.
- 1.0522e-06 prot_P56597 [extracellular] + pmet_HMR_4018_REV [mitochondria] => ADP [mitochondria] + GTP [mitochondria]. (reversible) (No3), encoded by NME5.
- 1.0522e-06 prot_Q9Y5B8 [extracellular] + pmet_HMR_4018_REV [mitochondria] => ADP [mitochondria] + GTP [mitochondria]. (reversible) (No4), encoded by NME7.
- 1.0522e-06 prot_O75414 [extracellular] + pmet_HMR_4018_REV [mitochondria] => ADP [mitochondria] + GTP [mitochondria]. (reversible) (No5), encoded by NME6.
- 1.0522e-06 prot_P15531 [extracellular] + pmet_HMR_4018_REV [mitochondria] => ADP [mitochondria] + GTP [mitochondria]. (reversible) (No6), encoded by NME1.
- 1.0522e-06 prot_P22392 [extracellular] + pmet_HMR_4018_REV [mitochondria] => ADP [mitochondria] + GTP [mitochondria]. (reversible) (No7), encoded by NME2.
- glucose + ITP => pmet_HMR_4486 in the cytosol. (arm), encoded by HKDC1 or HK1 or HK2.
- 2.7503e-06 prot_Q2TB90 [extracellular] + pmet_HMR_4486 [cytosol] => glucose-6-phosphate [cytosol] + H+ [cytosol] + IDP [cytosol]. (No1), encoded by HKDC1.
- ATP + IDP => pmet_HMR_4291_REV in the cytosol. (reversible) (arm), encoded by NME1-NME2 or NME3 or NME4 or NME5 or NME7 or NME6 or NME1 or NME2.
- 1.0522e-06 prot_Q13232 [extracellular] + pmet_HMR_4291_REV [cytosol] => ADP [cytosol] + ITP [cytosol]. (reversible) (No1), encoded by NME3.
- fructose + ITP => pmet_HMR_4488 in the cytosol. (arm), encoded by HKDC1 or HK1 or HK2.
- 2.7503e-06 prot_Q2TB90 [extracellular] + pmet_HMR_4488 [cytosol] => fructose-6-phosphate [cytosol] + H+ [cytosol] + IDP [cytosol]. (No1), encoded by HKDC1.
- 2.7503e-06 prot_P19367 [extracellular] + pmet_HMR_4488 [cytosol] => fructose-6-phosphate [cytosol] + H+ [cytosol] + IDP [cytosol]. (No2), encoded by HK1.
- 2.7503e-06 prot_P52789 [extracellular] + pmet_HMR_4488 [cytosol] => fructose-6-phosphate [cytosol] + H+ [cytosol] + IDP [cytosol]. (No3), encoded by HK2.
- ITP + mannose => pmet_HMR_4492 in the cytosol. (arm), encoded by HKDC1 or HK1 or HK2.
- 2.7503e-06 prot_Q2TB90 [extracellular] + pmet_HMR_4492 [cytosol] => H+ [cytosol] + IDP [cytosol] + mannose-6-phosphate [cytosol]. (No1), encoded by HKDC1.
- 2.7503e-06 prot_P19367 [extracellular] + pmet_HMR_4492 [cytosol] => H+ [cytosol] + IDP [cytosol] + mannose-6-phosphate [cytosol]. (No2), encoded by HK1.
- 2.7503e-06 prot_P52789 [extracellular] + pmet_HMR_4492 [cytosol] => H+ [cytosol] + IDP [cytosol] + mannose-6-phosphate [cytosol]. (No3), encoded by HK2.
- glucosamine + ITP => pmet_HMR_4495 in the cytosol. (arm), encoded by HKDC1 or HK1 or HK2.
- 2.7503e-06 prot_Q2TB90 [extracellular] + pmet_HMR_4495 [cytosol] => glucosamine-6-phosphate [cytosol] + H+ [cytosol] + IDP [cytosol]. (No1), encoded by HKDC1.
- 2.7503e-06 prot_P19367 [extracellular] + pmet_HMR_4495 [cytosol] => glucosamine-6-phosphate [cytosol] + H+ [cytosol] + IDP [cytosol]. (No2), encoded by HK1.
- 2.7503e-06 prot_P52789 [extracellular] + pmet_HMR_4495 [cytosol] => glucosamine-6-phosphate [cytosol] + H+ [cytosol] + IDP [cytosol]. (No3), encoded by HK2.
- ADP + ITP => pmet_HMR_4291 in the cytosol. (arm), encoded by NME1-NME2 or NME3 or NME4 or NME5 or NME7 or NME6 or NME1 or NME2.
- 1.9841e-07 prot_Q13232 [extracellular] + pmet_HMR_4291 [cytosol] => ATP [cytosol] + IDP [cytosol]. (No1), encoded by NME3.
- 1.9841e-07 prot_O00746 [extracellular] + pmet_HMR_4291 [cytosol] => ATP [cytosol] + IDP [cytosol]. (No2), encoded by NME4.
- 1.9841e-07 prot_P56597 [extracellular] + pmet_HMR_4291 [cytosol] => ATP [cytosol] + IDP [cytosol]. (No3), encoded by NME5.
- 1.9841e-07 prot_Q9Y5B8 [extracellular] + pmet_HMR_4291 [cytosol] => ATP [cytosol] + IDP [cytosol]. (No4), encoded by NME7.
- 1.9841e-07 prot_O75414 [extracellular] + pmet_HMR_4291 [cytosol] => ATP [cytosol] + IDP [cytosol]. (No5), encoded by NME6.
- 1.9841e-07 prot_P15531 [extracellular] + pmet_HMR_4291 [cytosol] => ATP [cytosol] + IDP [cytosol]. (No6), encoded by NME1.
- 1.9841e-07 prot_P22392 [extracellular] + pmet_HMR_4291 [cytosol] => ATP [cytosol] + IDP [cytosol]. (No7), encoded by NME2.
- 1.0522e-06 prot_O00746 [extracellular] + pmet_HMR_4291_REV [cytosol] => ADP [cytosol] + ITP [cytosol]. (reversible) (No2), encoded by NME4.
- 1.0522e-06 prot_P56597 [extracellular] + pmet_HMR_4291_REV [cytosol] => ADP [cytosol] + ITP [cytosol]. (reversible) (No3), encoded by NME5.
- 1.0522e-06 prot_Q9Y5B8 [extracellular] + pmet_HMR_4291_REV [cytosol] => ADP [cytosol] + ITP [cytosol]. (reversible) (No4), encoded by NME7.
- 1.0522e-06 prot_O75414 [extracellular] + pmet_HMR_4291_REV [cytosol] => ADP [cytosol] + ITP [cytosol]. (reversible) (No5), encoded by NME6.
- 1.0522e-06 prot_P15531 [extracellular] + pmet_HMR_4291_REV [cytosol] => ADP [cytosol] + ITP [cytosol]. (reversible) (No6), encoded by NME1.
- 1.0522e-06 prot_P22392 [extracellular] + pmet_HMR_4291_REV [cytosol] => ADP [cytosol] + ITP [cytosol]. (reversible) (No7), encoded by NME2.
- 2.7503e-06 prot_P19367 [extracellular] + pmet_HMR_4486 [cytosol] => glucose-6-phosphate [cytosol] + H+ [cytosol] + IDP [cytosol]. (No2), encoded by HK1.
- 2.7503e-06 prot_P52789 [extracellular] + pmet_HMR_4486 [cytosol] => glucose-6-phosphate [cytosol] + H+ [cytosol] + IDP [cytosol]. (No3), encoded by HK2.
- H2O2 [cytosol] + urate [cytosol] + 2.9026e-07 prot_P30041 [extracellular] => alloxan [cytosol] + 2 H+ [cytosol] + urea [cytosol]. (No1), encoded by PRDX6.
- alloxan [cytosol] + 2 H+ [cytosol] + urea [cytosol] + 1.3275e-08 prot_P30041 [extracellular] => H2O2 [cytosol] + urate [cytosol]. (reversible) (No1), encoded by PRDX6.
- H2O2 + urate + 2.9026e-07 prot_P30041 => alloxan + 2 H+ + urea in the extracellular. (No1), encoded by PRDX6.
- alloxan + 2 H+ + urea + 1.3275e-08 prot_P30041 => H2O2 + urate in the extracellular. (reversible) (No1), encoded by PRDX6.

Subsystem: Purine metabolism